One subsystem of AGORA2 Escherichia coli PA41, a genome-scale metabolic model of Escherichia coli PA41, version 2.01: 27 reactions and 17 genes.

reaction | equation | compartment | EC | gene rule | PMID
oxidoreductase | 2-Octaprenyl-3-methyl-6-methoxy-1,4-benzoquinone + Nicotinamide adenine dinucleotide phosphate - reduced + O2 -> Water + Nicotinamide adenine dinucleotide phosphate + 2-Octaprenyl-3-methyl-5-hydroxy-6-methoxy-1,4-benzoquinone | cytosol | 1.14.13.- | 1005509.3.807_16.peg | -
3-demethylubiquinone-9 3-o-methyltransferase | S-Adenosyl-L-methionine + 2-Octaprenyl-3-methyl-5-hydroxy-6-methoxy-1,4-benzoquinone <-> S-Adenosyl-L-homocysteine + Ubiquinone-8 | cytosol | 2.1.1.64 | 1005509.3.2954_11.peg or 1005509.3.2954_11.peg | -
S-adenosylmethione,2-demthylmenaquinone methyltransferase (menaquinone 7) | S-Adenosyl-L-homocysteine + Menaquinol 7 + Nicotinamide adenine dinucleotide phosphate -> 2-Demethylmenaquinone 7 + S-Adenosyl-L-methionine + Nicotinamide adenine dinucleotide phosphate - reduced | cytosol | - | - | -
1,4-dihydroxy-2-naphthoate polyprenyltransferase | 2-Demethylmenaquinone 7 + Carbon dioxide + Nicotinamide adenine dinucleotide - reduced + Diphosphate -> 1,4-Dihydroxy-2-naphthoate + all-trans-Heptaprenyl diphosphate + Nicotinamide adenine dinucleotide | cytosol | 2.5.1.74 | - | -
1,4-dihydroxy-2-naphthoate octaprenyltransferase | 1,4-Dihydroxy-2-naphthoate + all-trans-Octaprenyl diphosphate -> 2-Demethylmenaquinone 8 + Carbon dioxide + proton + Diphosphate | cytosol | - | 1005509.3.4805.peg | -
S-adenosylmethione:2-demthylmenaquinone methyltransferase (menaquinone 8) | 2-Demethylmenaquinone 8 + S-Adenosyl-L-methionine <-> S-Adenosyl-L-homocysteine + proton + Menaquinone 8 | cytosol | - | 1005509.3.4699.peg | -
1,4-dihydroxy-2-naphthoate octaprenyltransferase | 1,4-Dihydroxy-2-naphthoate + proton + all-trans-Octaprenyl diphosphate -> 2-Demethylmenaquinol 8 + Carbon dioxide + Diphosphate | cytosol | 2.5.1.74 | - | -
S-adenosylmethione:2-demthylmenaquinole methyltransferase (menaquinone 8) | 2-Demethylmenaquinol 8 + S-Adenosyl-L-methionine -> S-Adenosyl-L-homocysteine + proton + Menaquinol 8 | cytosol | 2.1.1.163 | - | -
3-Dimethylubiquinonol 3-methyltransferase | 2-Octaprenyl-3-methyl-5-hydroxy-6-methoxy-1,4-benzoquinol + S-Adenosyl-L-methionine -> S-Adenosyl-L-homocysteine + proton + Ubiquinol-8 | cytosol | 2.1.1.64 | - | -
2-octaprenyl-6-hydroxyphenol methylase | 2-Octaprenyl-6-hydroxyphenol + S-Adenosyl-L-methionine -> 2-Octaprenyl-6-methoxyphenol + S-Adenosyl-L-homocysteine + proton | cytosol | 2.1.1.222, 2.1.1.64 | 1005509.3.2954_11.peg or 1005509.3.2954_11.peg | -
2-octaprenyl-6-methoxyphenol hydroxylase | 2-Octaprenyl-6-methoxyphenol + O2 -> 2-Octaprenyl-6-methoxy-1,4-benzoquinone + Water | cytosol | 1.14.13.- | 1005509.3.3705.peg | -
2-octaprenyl-6-methoxyphenol hydroxylase (anaerobic) | 2-Octaprenyl-6-methoxyphenol + 2 ATP + 3 Water + Nicotinamide adenine dinucleotide -> 2-Octaprenyl-6-methoxy-1,4-benzoquinol + 2 ADP + 3 proton + Nicotinamide adenine dinucleotide - reduced + 2 hydrogenphosphate | cytosol | 1.14.13.- | - | -
2-Octaprenyl-6-methoxy-benzoquinol methylase | 2-Octaprenyl-6-methoxy-1,4-benzoquinol + S-Adenosyl-L-methionine -> 2-Octaprenyl-3-methyl-6-methoxy- 1,4-benzoquinol + S-Adenosyl-L-homocysteine + proton | cytosol | 2.1.1.201 | - | -
2-Octaprenyl-3-methyl-6-methoxy-1,4-benzoquinol hydroxylase (anaerobic) | 2-Octaprenyl-3-methyl-6-methoxy- 1,4-benzoquinol + 2 ATP + 3 Water + Nicotinamide adenine dinucleotide -> 2-Octaprenyl-3-methyl-5-hydroxy-6-methoxy-1,4-benzoquinol + 2 ADP + 3 proton + Nicotinamide adenine dinucleotide - reduced + 2 hydrogenphosphate | cytosol | 1.14.13.- | - | -
Chorismate pyruvate lyase | chorismate -> 4-hydroxybenzoate + Pyruvate | cytosol | 4.1.3.40 | 1005509.3.4916_1.peg | -
Hydroxybenzoate octaprenyltransferase | 4-hydroxybenzoate + all-trans-Octaprenyl diphosphate -> 3-Octaprenyl-4-hydroxybenzoate + Diphosphate | cytosol | 2.5.1.39 | 1005509.3.4917_4.peg | -
Octaprenyl-hydroxybenzoate decarboxylase | 3-Octaprenyl-4-hydroxybenzoate + proton -> 2-Octaprenylphenol + Carbon dioxide | cytosol | 4.1.1.- | 1005509.3.4707_6.peg | -
2-Octaprenylphenol hydroxylase (anaerobic) | 2-Octaprenylphenol + 2 ATP + 3 Water + Nicotinamide adenine dinucleotide -> 2-Octaprenyl-6-hydroxyphenol + 2 ADP + 3 proton + Nicotinamide adenine dinucleotide - reduced + 2 hydrogenphosphate | cytosol | - | - | -
2 succinyl 6 hydroxy 2 4 cyclohexadiene 1 carboxylate synthase | 2-Oxoglutarate + proton + Isochorismate <-> 2-Succinyl-6-hydroxy-2,4-cyclohexadiene-1-carboxylate + Carbon dioxide + Pyruvate | cytosol | 4.2.99.20, 2.2.1.9 | - | -
O-succinylbenzoate-CoA synthase | 2-Succinyl-6-hydroxy-2,4-cyclohexadiene-1-carboxylate -> Water + o-Succinylbenzoate | cytosol | 4.2.1.- | 1005509.3.2988.peg | -
o-succinylbenzoate-CoA ligase | ATP + Coenzyme A + o-Succinylbenzoate -> AMP + Diphosphate + O-Succinylbenzoyl-CoA | cytosol | 6.2.1.26 | 1005509.3.2987.peg | -
1,4-dihydroxy-2-naphthoyl-CoA synthase | proton + O-Succinylbenzoyl-CoA -> 1,4-Dihydroxy-2-naphthoyl-CoA + Water | cytosol | - | BF00_RS11250 | -
1,4-dihydroxy-2-naphthoyl-CoA hydrolase | 1,4-Dihydroxy-2-naphthoyl-CoA + Water -> Coenzyme A + 1,4-Dihydroxy-2-naphthoate + proton | cytosol | - | 1005509.3.2240.peg | -
naphthoate synthase | O-Succinylbenzoyl-CoA -> Coenzyme A + 1,4-Dihydroxy-2-naphthoate | cytosol | 4.1.3.36 | 1005509.3.2989.peg | -
isochorismate synthase | chorismate <-> Isochorismate | cytosol | 5.4.99.6 | 1005509.3.734.peg or 1005509.3.2992.peg | -
2-succinyl-5-enolpyruvyl-6-hydroxy-3-cyclohexene-1-carboxylic-acid synthase | 2-Oxoglutarate + proton + Isochorismate -> 2-Succinyl-5-enolpyruvyl-6-hydroxy-3-cyclohexene-1-carboxylate + Carbon dioxide | cytosol | 2.2.1.9 | 1005509.3.2991.peg | -
2-succinyl-6-hydroxy-2,4-cyclohexadiene-1-carboxylate synthase | 2-Succinyl-5-enolpyruvyl-6-hydroxy-3-cyclohexene-1-carboxylate -> 2-Succinyl-6-hydroxy-2,4-cyclohexadiene-1-carboxylate + Pyruvate | cytosol | 4.2.99.20 | 1005509.3.2990.peg | -

Genes: 1005509.3.807_16.peg, 1005509.3.3705.peg, 1005509.3.4699.peg, 1005509.3.4916_1.peg, 1005509.3.4805.peg, BF00_RS11250, 1005509.3.2954_11.peg, 1005509.3.4917_4.peg, 1005509.3.734.peg, 1005509.3.2992.peg, 1005509.3.2240.peg, 1005509.3.2989.peg, 1005509.3.4707_6.peg, 1005509.3.2991.peg, 1005509.3.2990.peg, 1005509.3.2987.peg, 1005509.3.2988.peg

Subsystem: Ubiquinone and other terpenoid-quinone biosynthesis